Metabolic pathways - Tenacibaculum mesophilum (part 6 of 6)
KEGG pathway tmp01100
Organism: Tenacibaculum mesophilum (Prokaryotes > Bacteria > Bacteroidota > Tenacibaculum)
Projected from a reference pathway through KEGG orthologs, so not all of it need apply to this organism.
Only part of this genome's gene assignments is listed here.

## Further reactions
* Indole-3-acetaldehyde <=> Indole-3-acetate. Indole-3-acetaldehyde + NAD+ + H2O <=> Indole-3-acetate + NADH + H+ (R02678, EC 1.2.1.3). Catalysed by aldehyde dehydrogenase (NAD+): F9Y86_05555.
* (Indol-3-yl)acetamide <=> Indole-3-acetate. (Indol-3-yl)acetamide + H2O <=> Indole-3-acetate + Ammonia (R03096, EC 3.5.1.4). Catalysed by amidase: F9Y86_02800.
* L-Formylkynurenine <=> Formylanthranilate. L-Formylkynurenine + H2O <=> Formylanthranilate + L-Alanine (R03936, EC 3.7.1.3). Catalysed by kynureninase: kynU.
* Anthranilate <=> L-Kynurenine. L-Kynurenine + H2O <=> Anthranilate + L-Alanine (R00987, EC 3.7.1.3). Catalysed by kynureninase: kynU.
* 3-Hydroxyanthranilate <=> Cinnavalininate. 2 3-Hydroxyanthranilate + 4 Oxygen <=> Cinnavalininate + 2 Superoxide + 2 Hydrogen peroxide + 2 H+ (R02670, EC 1.11.1.21). Catalysed by catalase-peroxidase: katG.
* Nicotinate D-ribonucleotide <=> Nicotinate D-ribonucleoside. Nicotinate D-ribonucleotide + H2O <=> Nicotinate D-ribonucleoside + Orthophosphate (R03346, EC 3.1.3.5). Catalysed by 5'/3'-nucleotidase: surE.
* Nicotinate D-ribonucleoside <=> Nicotinate. Nicotinate D-ribonucleoside + Orthophosphate <=> Nicotinate + alpha-D-Ribose 1-phosphate + H+ (R02295, EC 2.4.2.1). Catalysed by purine-nucleoside phosphorylase: F9Y86_06770; purine-nucleoside phosphorylase: deoD.
* NAD+ <=> NADP+. ATP + NAD+ <=> ADP + NADP+ (R00104, EC 2.7.1.23). Catalysed by NAD+ kinase: F9Y86_10340.
* NAD+ <=> Nicotinamide. NAD+ + Histone N6-acetyl-L-lysine + H2O <=> Nicotinamide + Histone-L-lysine + O-Acetyl-ADP-ribose + H+ (R10633, EC 2.3.1.286). Catalysed by NAD-dependent protein deacetylase/lipoamidase: F9Y86_14710.
* NAD+ <=> Nicotinamide. NAD+ + Protein N6-acetyl-L-lysine + H2O <=> Nicotinamide + Protein lysine + O-Acetyl-ADP-ribose + H+ (R10634, EC 2.3.1.286). Catalysed by NAD-dependent protein deacetylase/lipoamidase: F9Y86_14710.
* dGDP <=> dGTP. dGTP + Pyruvate <=> dGDP + Phosphoenolpyruvate (R01858, EC 2.7.1.40). Catalysed by pyruvate kinase: pyk.
* dGDP <=> dGMP. ATP + dGMP <=> ADP + dGDP (R02090, EC 2.7.4.8). Catalysed by guanylate kinase: F9Y86_09240.
* dCDP <=> dCMP. ATP + dCMP <=> ADP + dCDP (R01665, EC 2.7.4.25). Catalysed by CMP/dCMP kinase: F9Y86_01865.
* 4-Methyl-2-oxopentanoate <=> L-Leucine. L-Leucine + H2O + NAD+ <=> 4-Methyl-2-oxopentanoate + Ammonia + NADH + H+ (R01088, EC 1.4.1.9). Catalysed by leucine dehydrogenase: F9Y86_12940.
* L-Alanine <=> Pyruvate. L-Alanine + NAD+ + H2O <=> Pyruvate + Ammonia + NADH + H+ (R00396, EC 1.4.1.1). Catalysed by alanine dehydrogenase: F9Y86_00100, F9Y86_15225.
* L-Alanine <=> D-Alanine (R00401, EC 5.1.1.1). Catalysed by alanine racemase: alr (F9Y86_08815), alr (F9Y86_10250).
* 4-Guanidinobutanamide <=> 4-Guanidinobutanoate. 4-Guanidinobutanamide + H2O <=> 4-Guanidinobutanoate + Ammonia (R03180, EC 3.5.1.4). Catalysed by amidase: F9Y86_02800.
* Indole <=> L-Tryptophan. L-Serine + Indole <=> L-Tryptophan + H2O (R00674, EC 4.2.1.20). Catalysed by tryptophan synthase alpha chain: F9Y86_11285; tryptophan synthase beta chain: trpB.
* Pyridoxal phosphate <=> Pyridoxamine phosphate. Pyridoxamine phosphate + H2O + Oxygen <=> Pyridoxal phosphate + Ammonia + Hydrogen peroxide (R00277, EC 1.4.3.5). Catalysed by pyridoxamine 5'-phosphate oxidase: pdxH.
* Thymidine <=> dTMP. ATP + Thymidine <=> ADP + dTMP (R01567, EC 2.7.1.21). Catalysed by thymidine kinase: F9Y86_08820.
* dTTP <=> dTMP. dTTP + H2O <=> dTMP + Diphosphate (R11323, EC 3.6.1.-). Catalysed by nucleoside triphosphate pyrophosphatase: maf.
* Thymidine <=> dTMP. dTMP + H2O <=> Thymidine + Orthophosphate (R01569, EC 3.1.3.5). Catalysed by 5'/3'-nucleotidase: surE.
* 7,8-Diaminononanoate <=> 8-Amino-7-(carboxyamino)nonanoate. 7,8-Diaminononanoate + CO2 <=> 8-Amino-7-(carboxyamino)nonanoate (R12933, EC 6.3.3.3). Catalysed by dethiobiotin synthetase: bioD.
* 3-Hydroxypimeloyl-CoA <=> 3-Oxopimeloyl-CoA. 3-Hydroxypimeloyl-CoA + NAD+ <=> 3-Oxopimeloyl-CoA + NADH + H+ (R05305, EC 1.1.1.35). Catalysed by 3-hydroxyacyl-CoA dehydrogenase: F9Y86_04170.
* 3-Oxopimeloyl-CoA <=> Glutaryl-CoA. 3-Oxopimeloyl-CoA + CoA <=> Glutaryl-CoA + Acetyl-CoA (R05586, EC 2.3.1.16). Catalysed by acetyl-CoA acyltransferase: F9Y86_04175.
* Biotin <=> Biotinyl-5'-AMP. ATP + Biotin <=> Diphosphate + Biotinyl-5'-AMP (R01074, EC 6.3.4.15). Catalysed by BirA family transcriptional regulator, biotin operon repressor / biotin---[acetyl-CoA-carboxylase] ligase: F9Y86_12590.
* Biotinyl-5'-AMP <=> Holo-[carboxylase]. Biotinyl-5'-AMP + Apo-[carboxylase] <=> AMP + Holo-[carboxylase] (R05145, EC 6.3.4.15). Catalysed by BirA family transcriptional regulator, biotin operon repressor / biotin---[acetyl-CoA-carboxylase] ligase: F9Y86_12590.
* HCO3- <=> CO2. HCO3- + H+ <=> CO2 + H2O (R10092, EC 4.2.1.1). Catalysed by carbonic anhydrase: F9Y86_06525.
* Tetrahydrobiopterin <=> 4a-Hydroxytetrahydrobiopterin. L-Phenylalanine + Tetrahydrobiopterin + Oxygen <=> L-Tyrosine + 4a-Hydroxytetrahydrobiopterin (R07211, EC 1.14.16.1). Catalysed by phenylalanine-4-hydroxylase: F9Y86_09710.
* Tetrahydrobiopterin <=> 7,8-Dihydrobiopterin. Tetrahydrobiopterin + NADP+ <=> 7,8-Dihydrobiopterin + NADPH + H+ (R11765, EC 1.5.1.3). Catalysed by dihydrofolate reductase: F9Y86_05970.
* O-Acetyl-L-serine <=> S-Sulfo-L-cysteine. O-Acetyl-L-serine + Thiosulfate <=> S-Sulfo-L-cysteine + Acetate (R03132, EC 2.5.1.144). Catalysed by S-sulfo-L-cysteine synthase (O-acetyl-L-serine-dependent): cysM (F9Y86_01290).
* L-2,4-Diaminobutanoate <=> 1,3-Diaminopropane. L-2,4-Diaminobutanoate <=> 1,3-Diaminopropane + CO2 (R07650, EC 4.1.1.86). Catalysed by L-2,4-diaminobutyrate decarboxylase: F9Y86_08270.
* Molybdoenzyme molybdenum cofactor <=> Guanylyl molybdenum cofactor. Molybdoenzyme molybdenum cofactor + GTP <=> Guanylyl molybdenum cofactor + Diphosphate (R11581, EC 2.7.7.77). Catalysed by molybdenum cofactor guanylyltransferase: F9Y86_08005.
* Molybdoenzyme molybdenum cofactor <=> Cytidylyl molybdenum cofactor. Molybdoenzyme molybdenum cofactor + CTP <=> Cytidylyl molybdenum cofactor + Diphosphate (R11582, EC 2.7.7.76). Catalysed by molybdenum cofactor cytidylyltransferase: F9Y86_10010.
* Propanoate <=> Propanoyl-CoA. ATP + Propanoate + CoA <=> AMP + Diphosphate + Propanoyl-CoA (R00925, EC 6.2.1.1). Catalysed by acetyl-CoA synthetase: acs.
* Propanoate <=> Propanoyl phosphate. ATP + Propanoate <=> ADP + Propanoyl phosphate (R01353, EC 2.7.2.1). Catalysed by acetate kinase: F9Y86_04765.
* D-Tagatose 6-phosphate <=> D-Tagatose 1,6-bisphosphate. D-Tagatose 6-phosphate + ATP <=> D-Tagatose 1,6-bisphosphate + ADP (R03236, EC 2.7.1.11). Catalysed by 6-phosphofructokinase 1: pfkA.
* D-Tagatose 6-phosphate <=> D-Tagatose 1,6-bisphosphate. CTP + D-Tagatose 6-phosphate <=> CDP + D-Tagatose 1,6-bisphosphate (R03237, EC 2.7.1.11). Catalysed by 6-phosphofructokinase 1: pfkA.
* D-Tagatose 6-phosphate <=> D-Tagatose 1,6-bisphosphate. UTP + D-Tagatose 6-phosphate <=> UDP + D-Tagatose 1,6-bisphosphate (R03238, EC 2.7.1.11). Catalysed by 6-phosphofructokinase 1: pfkA.
* D-Tagatose 6-phosphate <=> D-Tagatose 1,6-bisphosphate. ITP + D-Tagatose 6-phosphate <=> IDP + D-Tagatose 1,6-bisphosphate (R03239, EC 2.7.1.11). Catalysed by 6-phosphofructokinase 1: pfkA.
* 4-Aminobutyraldehyde <=> 4-Aminobutanoate. 4-Aminobutyraldehyde + NADP+ + H2O <=> 4-Aminobutanoate + NADPH + H+ (R01986, EC 1.2.1.3). Catalysed by aldehyde dehydrogenase (NAD+): F9Y86_05555.
* 4-Aminobutyraldehyde <=> 4-Aminobutanoate. 4-Aminobutyraldehyde + NAD+ + H2O <=> 4-Aminobutanoate + NADH + H+ (R02549, EC 1.2.1.3). Catalysed by aldehyde dehydrogenase (NAD+): F9Y86_05555.
* Putrescine <=> N-Acetylputrescine. Acetyl-CoA + Putrescine <=> CoA + N-Acetylputrescine (R01154, EC 2.3.1.57). Catalysed by diamine N-acetyltransferase: F9Y86_13360.
* N1-(3-Aminopropyl)agmatine <=> Spermidine. N1-(3-Aminopropyl)agmatine + H2O <=> Spermidine + Urea (R10347, EC 3.5.3.24). Catalysed by N1-aminopropylagmatine ureohydrolase: speB (F9Y86_11450).
* L-Glutamate 5-semialdehyde <=> L-Glutamate. L-Glutamate 5-semialdehyde + NAD+ + H2O <=> L-Glutamate + NADH + H+ (R00245, EC 1.2.1.88). Catalysed by 1-pyrroline-5-carboxylate dehydrogenase: pruA.
* 3'-Phosphoadenylyl sulfate <=> Adenylyl sulfate. 3'-Phosphoadenylyl sulfate + H2O <=> Adenylyl sulfate + Orthophosphate (R00508, EC 3.1.3.7). Catalysed by bifunctional oligoribonuclease and PAP phosphatase NrnA: F9Y86_03020.
* sn-Glycerol 3-phosphate <=> Glycerone phosphate. sn-Glycerol 3-phosphate + NAD+ <=> Glycerone phosphate + NADH + H+ (R00842, EC 1.1.1.94). Catalysed by glycerol-3-phosphate dehydrogenase (NAD(P)+): F9Y86_07620.
* sn-Glycerol 3-phosphate <=> Glycerone phosphate. sn-Glycerol 3-phosphate + NADP+ <=> Glycerone phosphate + NADPH + H+ (R00844, EC 1.1.1.94). Catalysed by glycerol-3-phosphate dehydrogenase (NAD(P)+): F9Y86_07620.
* sn-Glycerol 3-phosphate <=> Glycerol. ATP + Glycerol <=> ADP + sn-Glycerol 3-phosphate (R00847, EC 2.7.1.30). Catalysed by glycerol kinase: glpK (F9Y86_07905).
* sn-Glycerol 3-phosphate <=> Glycerone phosphate. sn-Glycerol 3-phosphate + FAD <=> Glycerone phosphate + FADH2 (R00848, EC 1.1.5.3). Catalysed by glycerol-3-phosphate dehydrogenase: F9Y86_07555.
* 1,2-Diacyl-sn-glycerol <=> Phosphatidate. ATP + 1,2-Diacyl-sn-glycerol <=> ADP + Phosphatidate (R02240, EC 2.7.1.107). Catalysed by diacylglycerol kinase (ATP): F9Y86_12790.
* N-Acetyl-D-glucosamine 6-phosphate <=> N-Acetylmuramic acid 6-phosphate. (R)-Lactate + N-Acetyl-D-glucosamine 6-phosphate <=> N-Acetylmuramic acid 6-phosphate + H2O (R08555, EC 4.2.1.126). Catalysed by N-acetylmuramic acid 6-phosphate etherase: murQ (F9Y86_02430).
* 1-Aminocyclopropane-1-carboxylate <=> 2-Oxobutanoate. 1-Aminocyclopropane-1-carboxylate + H2O <=> 2-Oxobutanoate + Ammonia (R00997, EC 3.5.99.7). Catalysed by 1-aminocyclopropane-1-carboxylate deaminase: F9Y86_10825.
* Phytic acid <=> D-myo-Inositol 1,2,4,5,6-pentakisphosphate. Phytic acid + H2O <=> D-myo-Inositol 1,2,4,5,6-pentakisphosphate + Orthophosphate (R03371, EC 3.1.3.8). Catalysed by 3-phytase: F9Y86_11865.
* Cardiolipin <=> Phosphatidylglycerol. 2 Phosphatidylglycerol <=> Cardiolipin + Glycerol (R07390, EC 2.7.8.-). Catalysed by cardiolipin synthase A/B: cls (F9Y86_05710).
* D-Glucose 6-phosphate <=> D-Fructose 6-phosphate (R00771, EC 5.3.1.9). Catalysed by glucose-6-phosphate isomerase: F9Y86_08385.
* Glutathione <=> Cys-Gly. Glutathione + H2O <=> Cys-Gly + L-Glutamate (R00494, EC 3.4.19.13). Catalysed by gamma-glutamyltranspeptidase / glutathione hydrolase: ggt (F9Y86_02175).
* Cys-Gly <=> Glycine + L-Cysteine. Cys-Gly + H2O <=> L-Cysteine + Glycine (R00899, EC 3.4.11.2, 3.4.13.-). Catalysed by aminopeptidase N: F9Y86_14945; dipeptidase D: pepD (F9Y86_02165).
* Glutathione <=> (5-L-Glutamyl)-L-amino acid. Glutathione + L-Amino acid <=> Cys-Gly + (5-L-Glutamyl)-L-amino acid (R01262, EC 2.3.2.2). Catalysed by gamma-glutamyltranspeptidase / glutathione hydrolase: ggt.
* R-S-Glutathione <=> R-S-Cysteinylglycine. R-S-Glutathione + H2O <=> R-S-Cysteinylglycine + L-Glutamate (R03916, EC 2.3.2.2). Catalysed by gamma-glutamyltranspeptidase / glutathione hydrolase: ggt.
* R-S-Cysteinylglycine <=> S-Substituted L-cysteine. R-S-Cysteinylglycine + H2O <=> S-Substituted L-cysteine + Glycine (R04951, EC 3.4.11.2, 3.4.13.-). Catalysed by aminopeptidase N: F9Y86_14945; dipeptidase D: pepD.
* Glutathione disulfide <=> Glutathione. Hydrogen peroxide + 2 Glutathione <=> Glutathione disulfide + 2 H2O (R00274, EC 1.11.1.9). Catalysed by glutathione peroxidase: F9Y86_09840.
* L-Asparagine <=> L-Aspartate. L-Asparagine + H2O <=> L-Aspartate + Ammonia (R00485, EC 3.5.1.1). Catalysed by L-asparaginase: F9Y86_09585; L-asparaginase / beta-aspartyl-peptidase: F9Y86_07600.
* L-Asparagine <=> L-Aspartate. ATP + L-Aspartate + L-Glutamine + H2O <=> AMP + Diphosphate + L-Asparagine + L-Glutamate (R00578, EC 6.3.5.4). Catalysed by asparagine synthase (glutamine-hydrolysing): F9Y86_04670, F9Y86_11240.
* ITP <=> IMP. ITP + H2O <=> IMP + Diphosphate (R00720, EC 3.6.1.66). Catalysed by XTP/dITP diphosphohydrolase: F9Y86_02525.
* ITP <=> IDP. ATP + IDP <=> ADP + ITP (R00722, EC 2.7.4.6). Catalysed by nucleoside-diphosphate kinase: F9Y86_03030.
* Ethanol <=> Acetaldehyde. Ethanol + NADP+ <=> Acetaldehyde + NADPH + H+ (R00746, EC 1.1.1.2). Catalysed by alcohol dehydrogenase (NADP+): F9Y86_12760.
* Dolichyl phosphate D-mannose <=> GDP-mannose + Dolichyl phosphate. GDP-mannose + Dolichyl phosphate <=> GDP + Dolichyl phosphate D-mannose (R01009, EC 2.4.1.83). Catalysed by dolichol-phosphate mannosyltransferase: F9Y86_08655.
* Histamine <=> L-Histidine. L-Histidine <=> Histamine + CO2 (R01167, EC 4.1.1.22). Catalysed by histidine decarboxylase: F9Y86_02545.
* O-Acetyl-L-homoserine <=> L-Homocysteine. O-Acetyl-L-homoserine + Hydrogen sulfide <=> L-Homocysteine + Acetate (R01287, EC 2.5.1.49). Catalysed by O-acetylhomoserine (thiol)-lyase: F9Y86_01370.
* 2-Oxosuccinamate <=> Oxaloacetate. 2-Oxosuccinamate + H2O <=> Oxaloacetate + Ammonia (R00348, EC 3.5.1.3). Catalysed by omega-amidase: F9Y86_08410.
* Acyl-[acyl-carrier protein] <=> trans-2,3-Dehydroacyl-[acyl-carrier protein]. Acyl-[acyl-carrier protein] + NADP+ <=> trans-2,3-Dehydroacyl-[acyl-carrier protein] + NADPH + H+ (R01404, EC 1.3.1.10). Catalysed by enoyl-[acyl-carrier protein] reductase I: F9Y86_13460.
* Cob(I)alamin <=> Cobamide coenzyme. ATP + Cob(I)alamin <=> Triphosphate + Cobamide coenzyme (R01492, EC 2.5.1.17). Catalysed by cob(I)alamin adenosyltransferase: F9Y86_13325.
* Deoxycytidine <=> dCMP. dCMP + H2O <=> Deoxycytidine + Orthophosphate (R01664, EC 3.1.3.5). Catalysed by 5'/3'-nucleotidase: surE.
* Deoxycytidine <=> dCMP. ATP + Deoxycytidine <=> ADP + dCMP (R01666, EC 2.7.1.74). Catalysed by deoxyadenosine/deoxycytidine kinase: F9Y86_10480.
* Pyridoxal <=> Pyridoxamine. Pyridoxamine + H2O + Oxygen <=> Pyridoxal + Ammonia + Hydrogen peroxide (R01710, EC 1.4.3.5). Catalysed by pyridoxamine 5'-phosphate oxidase: pdxH.
* Pyridoxal <=> Pyridoxine. Pyridoxine + Oxygen <=> Pyridoxal + Hydrogen peroxide (R01711, EC 1.4.3.5). Catalysed by pyridoxamine 5'-phosphate oxidase: pdxH.
* (R)-S-Lactoylglutathione <=> (R)-Lactate. (R)-S-Lactoylglutathione + H2O <=> Glutathione + (R)-Lactate (R01736, EC 3.1.2.6). Catalysed by hydroxyacylglutathione hydrolase: F9Y86_06295.
* O-Acetyl-L-homoserine <=> L-Homocysteine. O-Acetyl-L-homoserine + Thiosulfate + Thioredoxin + H+ <=> L-Homocysteine + Sulfite + Thioredoxin disulfide + Acetate (R02026). Catalysed by O-acetylhomoserine (thiol)-lyase: F9Y86_01370.
* Imidazole-4-acetaldehyde <=> Imidazole-4-acetate. Imidazole-4-acetaldehyde + NAD+ + H2O <=> Imidazole-4-acetate + NADH + H+ (R04065, EC 1.2.1.3). Catalysed by aldehyde dehydrogenase (NAD+): F9Y86_05555.
* Nicotinamide-beta-riboside <=> Nicotinamide. Nicotinamide-beta-riboside + Orthophosphate <=> Nicotinamide + alpha-D-Ribose 1-phosphate (R02294, EC 2.4.2.1). Catalysed by purine-nucleoside phosphorylase: F9Y86_06770; purine-nucleoside phosphorylase: deoD.
* Nicotinamide-beta-riboside <=> Nicotinamide D-ribonucleotide. Nicotinamide D-ribonucleotide + H2O <=> Nicotinamide-beta-riboside + Orthophosphate (R02323, EC 3.1.3.5). Catalysed by 5'/3'-nucleotidase: surE.
* Nicotinamide D-ribonucleotide <=> NAD+. ATP + Nicotinamide D-ribonucleotide <=> Diphosphate + NAD+ (R00137, EC 2.7.7.18). Catalysed by nicotinate-nucleotide adenylyltransferase: F9Y86_09245.
* Nicotinamide D-ribonucleotide <=> Nicotinamide. Nicotinamide D-ribonucleotide + Diphosphate <=> Nicotinamide + 5-Phospho-alpha-D-ribose 1-diphosphate (R01271, EC 2.4.2.12). Catalysed by nicotinamide phosphoribosyltransferase: F9Y86_11125.
* Deoxycytidine <=> Deoxyuridine. Deoxycytidine + H2O <=> Deoxyuridine + Ammonia (R02485, EC 3.5.4.5). Catalysed by cytidine deaminase: cdd.
* Deoxyuridine <=> dUMP. ATP + Deoxyuridine <=> ADP + dUMP (R02099, EC 2.7.1.21). Catalysed by thymidine kinase: F9Y86_08820.
* Deoxyuridine <=> dUMP. dUMP + H2O <=> Deoxyuridine + Orthophosphate (R02102, EC 3.1.3.5). Catalysed by 5'/3'-nucleotidase: surE.
* Deoxyuridine <=> Uracil. Deoxyuridine + Orthophosphate <=> Uracil + 2-Deoxy-D-ribose 1-phosphate (R02484, EC 2.4.2.3, 2.4.2.1). Catalysed by uridine phosphorylase: F9Y86_14190; purine-nucleoside phosphorylase: F9Y86_06770; purine-nucleoside phosphorylase: deoD.
* beta-D-Fructose 6-phosphate <=> alpha-D-Glucose 6-phosphate. alpha-D-Glucose 6-phosphate <=> beta-D-Fructose 6-phosphate (R02740, EC 5.3.1.9). Catalysed by glucose-6-phosphate isomerase: F9Y86_08385.
* 2-Deoxy-D-ribose 5-phosphate <=> D-Glyceraldehyde 3-phosphate. 2-Deoxy-D-ribose 5-phosphate <=> D-Glyceraldehyde 3-phosphate + Acetaldehyde (R01066, EC 4.1.2.4). Catalysed by deoxyribose-phosphate aldolase: deoC (F9Y86_03865).
* 3-Oxoacyl-[acyl-carrier protein] <=> (3R)-3-Hydroxyacyl-[acyl-carrier protein]. (3R)-3-Hydroxyacyl-[acyl-carrier protein] + NADP+ <=> 3-Oxoacyl-[acyl-carrier protein] + NADPH + H+ (R02767, EC 1.1.1.100). Catalysed by 3-oxoacyl-[acyl-carrier protein] reductase: fabG, F9Y86_09830, F9Y86_12515.
* (3R)-3-Hydroxyacyl-[acyl-carrier protein] <=> trans-2,3-Dehydroacyl-[acyl-carrier protein]. (3R)-3-Hydroxyacyl-[acyl-carrier protein] <=> trans-2,3-Dehydroacyl-[acyl-carrier protein] + H2O (R10208, EC 4.2.1.59). Catalysed by UDP-3-O-[3-hydroxymyristoyl] N-acetylglucosamine deacetylase / 3-hydroxyacyl-[acyl-carrier-protein] dehydratase: F9Y86_00125.
* UDP-N-acetylmuramoyl-L-alanine <=> UDP-N-acetylmuramoyl-L-alanyl-D-glutamate. ATP + UDP-N-acetylmuramoyl-L-alanine + D-Glutamate <=> ADP + Orthophosphate + UDP-N-acetylmuramoyl-L-alanyl-D-glutamate (R02783, EC 6.3.2.9). Catalysed by UDP-N-acetylmuramoylalanine--D-glutamate ligase: murD (F9Y86_05495).
* UDP-N-acetylmuramoyl-L-alanyl-gamma-D-glutamyl-L-lysine <=> UDPMurNAc(oyl-L-Ala-D-gamma-Glu-L-Lys-D-Ala-D-Ala). ATP + UDP-N-acetylmuramoyl-L-alanyl-gamma-D-glutamyl-L-lysine + D-Alanyl-D-alanine <=> ADP + Orthophosphate + UDPMurNAc(oyl-L-Ala-D-gamma-Glu-L-Lys-D-Ala-D-Ala) (R04573, EC 6.3.2.10). Catalysed by UDP-N-acetylmuramoyl-tripeptide--D-alanyl-D-alanine ligase: murF.
* UDPMurNAc(oyl-L-Ala-D-gamma-Glu-L-Lys-D-Ala-D-Ala) <=> MurAc(oyl-L-Ala-D-gamma-Glu-L-Lys-D-Ala-D-Ala)-diphospho-undecaprenol. UDPMurNAc(oyl-L-Ala-D-gamma-Glu-L-Lys-D-Ala-D-Ala) + di-trans,poly-cis-Undecaprenyl phosphate <=> UMP + MurAc(oyl-L-Ala-D-gamma-Glu-L-Lys-D-Ala-D-Ala)-diphospho-undecaprenol (R05629, EC 2.7.8.13). Catalysed by phospho-N-acetylmuramoyl-pentapeptide-transferase: F9Y86_05505.
* MurAc(oyl-L-Ala-D-gamma-Glu-L-Lys-D-Ala-D-Ala)-diphospho-undecaprenol <=> Undecaprenyl-diphospho-N-acetylmuramoyl-(N-acetylglucosamine)-L-alanyl-gamma-D-glutamyl-L-lysyl-D-alanyl-D-alanine. MurAc(oyl-L-Ala-D-gamma-Glu-L-Lys-D-Ala-D-Ala)-diphospho-undecaprenol + UDP-N-acetyl-alpha-D-glucosamine <=> Undecaprenyl-diphospho-N-acetylmuramoyl-(N-acetylglucosamine)-L-alanyl-gamma-D-glutamyl-L-lysyl-D-alanyl-D-alanine + UDP (R05662, EC 2.4.1.227). Catalysed by UDP-N-acetylglucosamine--N-acetylmuramyl-(pentapeptide) pyrophosphoryl-undecaprenol N-acetylglucosamine transferase: murG.
* XTP <=> Xanthosine 5'-phosphate. XTP + H2O <=> Xanthosine 5'-phosphate + Diphosphate (R02720, EC 3.6.1.66). Catalysed by XTP/dITP diphosphohydrolase: F9Y86_02525.
* Pantetheine <=> Pantetheine 4'-phosphate. ATP + Pantetheine <=> ADP + Pantetheine 4'-phosphate (R02971, EC 2.7.1.33). Catalysed by type III pantothenate kinase: F9Y86_10900.
* UDP-N-acetylmuramoyl-L-alanine <=> UDP-N-acetylmuramate. ATP + UDP-N-acetylmuramate + L-Alanine <=> ADP + Orthophosphate + UDP-N-acetylmuramoyl-L-alanine (R03193, EC 6.3.2.8). Catalysed by UDP-N-acetylmuramate--alanine ligase: F9Y86_05480.
* 4-Trimethylammoniobutanal <=> 4-Trimethylammoniobutanoate. 4-Trimethylammoniobutanal + NAD+ + H2O <=> 4-Trimethylammoniobutanoate + NADH + H+ (R03283, EC 1.2.1.3). Catalysed by aldehyde dehydrogenase (NAD+): F9Y86_05555.
* 3'-AMP <=> Adenosine. 3'-AMP + H2O <=> Adenosine + Orthophosphate (R01562, EC 3.1.3.6). Catalysed by 5'/3'-nucleotidase: surE.
* 3'-UMP <=> Uridine. 3'-UMP + H2O <=> Uridine + Orthophosphate (R01877, EC 3.1.3.6). Catalysed by 5'/3'-nucleotidase: surE.
* Carbamate <=> Carbamoyl phosphate. ATP + Carbamate <=> ADP + Carbamoyl phosphate (R01395, EC 6.3.5.5). Catalysed by carbamoyl-phosphate synthase large subunit: carB; carbamoyl-phosphate synthase small subunit: carA.
* D-Allose 6-phosphate <=> D-Allulose 6-phosphate (R09030, EC 5.3.1.6). Catalysed by ribose 5-phosphate isomerase B: rpiB.
* L-Selenocysteine <=> L-Alanine + Hydrogen selenide. L-Selenocysteine + Reduced acceptor <=> Hydrogen selenide + L-Alanine + Acceptor (R03599, EC 4.4.1.16). Catalysed by cysteine desulfurase / selenocysteine lyase: sufS (F9Y86_06890).
* Glutaminyl-tRNA <=> L-Glutamine. ATP + L-Glutamine + tRNA(Gln) <=> AMP + Diphosphate + Glutaminyl-tRNA (R03652, EC 6.1.1.18). Catalysed by glutaminyl-tRNA synthetase: F9Y86_07250.
* Phylloquinone <=> Phylloquinol. Phylloquinone + NADH + H+ <=> Phylloquinol + NAD+ (R03816, EC 1.6.5.2). Catalysed by NAD(P)H dehydrogenase (quinone): F9Y86_10380.
* 3'-CMP <=> Cytidine. 3'-CMP + H2O <=> Cytidine + Orthophosphate (R02370, EC 3.1.3.6). Catalysed by 5'/3'-nucleotidase: surE.
* 5-Hydroxyindoleacetaldehyde <=> 5-Hydroxyindoleacetate. 5-Hydroxyindoleacetaldehyde + NAD+ + H2O <=> 5-Hydroxyindoleacetate + H+ + NADH (R04903, EC 1.2.1.3). Catalysed by aldehyde dehydrogenase (NAD+): F9Y86_05555.
* 5-Hydroxykynurenamine <=> 5-Hydroxykynurenine. 5-Hydroxykynurenamine + CO2 <=> 5-Hydroxykynurenine (R04909, EC 4.1.1.28). Catalysed by aromatic-L-amino-acid/L-tryptophan decarboxylase: F9Y86_00910.
* L-Selenocystathionine <=> Selenohomocysteine. L-Selenocystathionine + H2O <=> Selenohomocysteine + Ammonia + Pyruvate (R04941, EC 4.4.1.13). Catalysed by cysteine-S-conjugate beta-lyase: F9Y86_06950.
* Selenohomocysteine <=> L-Selenomethionine. Selenohomocysteine + 5-Methyltetrahydropteroyltri-L-glutamate <=> L-Selenomethionine + Tetrahydropteroyltri-L-glutamate (R09365, EC 2.1.1.13, 2.1.1.14). Catalysed by 5-methyltetrahydrofolate--homocysteine methyltransferase: metH, F9Y86_01695; 5-methyltetrahydropteroyltriglutamate--homocysteine methyltransferase: metE.
* L-Selenomethionine <=> Methaneselenol. L-Selenomethionine + H2O <=> Methaneselenol + Ammonia + 2-Oxobutanoate (R04770, EC 4.4.1.11). Catalysed by methionine-gamma-lyase: F9Y86_05800.
* L-Selenomethionine <=> Selenomethionyl-tRNA(Met). ATP + L-Selenomethionine + tRNA(Met) <=> AMP + Diphosphate + Selenomethionyl-tRNA(Met) (R04773, EC 6.1.1.10). Catalysed by methionyl-tRNA synthetase: metG (F9Y86_06570).
* Guanosine 3'-phosphate <=> Guanosine. Guanosine 3'-phosphate + H2O <=> Guanosine + Orthophosphate (R02148, EC 3.1.3.6). Catalysed by 5'/3'-nucleotidase: surE.
* trans-3-Chloroacrylic acid <=> trans-3-Chloroallyl aldehyde. trans-3-Chloroallyl aldehyde + H2O <=> trans-3-Chloroacrylic acid + 2 H+ (R05237, EC 1.2.1.3). Catalysed by aldehyde dehydrogenase (NAD+): F9Y86_05555.
* cis-3-Chloroacrylic acid <=> cis-3-Chloroallyl aldehyde. cis-3-Chloroallyl aldehyde + H2O <=> cis-3-Chloroacrylic acid + 2 H+ (R05238, EC 1.2.1.3). Catalysed by aldehyde dehydrogenase (NAD+): F9Y86_05555.
* Chloroacetic acid <=> Chloroacetaldehyde. Chloroacetaldehyde + NAD+ + H2O <=> Chloroacetic acid + NADH + H+ (R05286, EC 1.2.1.3). Catalysed by aldehyde dehydrogenase (NAD+): F9Y86_05555.
* L-Allothreonine <=> Glycine. L-Allothreonine <=> Glycine + Acetaldehyde (R06171, EC 4.1.2.48). Catalysed by threonine aldolase: F9Y86_02410.
* (6Z,9Z,12Z)-Octadecatrienoic acid <=> Linoleate. Linoleate + 2 Reduced ferredoxin + Oxygen + 2 H+ <=> (6Z,9Z,12Z)-Octadecatrienoic acid + 2 Oxidized ferredoxin + 2 H2O (R07063, EC 1.14.19.46). Catalysed by sn-1 linoleoyl-lipid 6-desaturase: F9Y86_06280.
* (S)-2-Aminobutanoate <=> 2-Oxobutanoate. (S)-2-Aminobutanoate + 2-Oxoglutarate <=> 2-Oxobutanoate + L-Glutamate (R10991, EC 2.6.1.42). Catalysed by branched-chain amino acid aminotransferase: F9Y86_10600, F9Y86_13145, F9Y86_14395.
* H. pylori KDO2-lipid IVA <=> Stearoyl-KDO2-lipid IVA. Octadecanoyl-[acyl-carrier protein] + H. pylori KDO2-lipid IVA <=> Stearoyl-KDO2-lipid IVA + Acyl-carrier protein (R12193, EC 2.3.1.-). Catalysed by Kdo2-lipid IVA lauroyltransferase/acyltransferase: F9Y86_13055.
* Acyl-[acyl-carrier protein] + Malonyl-[acyl-carrier protein] <=> 3-Oxoacyl-[acyl-carrier protein] + CO2 + Acyl-carrier protein (R02768, EC 2.3.1.179). Catalysed by 3-oxoacyl-[acyl-carrier-protein] synthase II: fabF, F9Y86_09015.

## Other genes on the map
* F9Y86_03835: c-type cytochrome [K00406]
* atpB (F9Y86_07175): F-type H+-transporting ATPase subunit a [K02108]
* F9Y86_07165: F0F1 ATP synthase subunit B [K02109]
* atpE (F9Y86_07170): F-type H+-transporting ATPase subunit c [K02110]
* F9Y86_07155: F0F1 ATP synthase subunit alpha [K02111; EC 7.1.2.2, 7.2.2.1]
* F9Y86_08955: F0F1 ATP synthase subunit beta [K02112; EC 7.1.2.2, 7.2.2.1]
* atpH (F9Y86_07160): F-type H+-transporting ATPase subunit delta [K02113]
* atpG (F9Y86_07150): F-type H+-transporting ATPase subunit gamma [K02115]
* F9Y86_06310: cytochrome c oxidase subunit I [K02274; EC 7.1.1.9]
* F9Y86_06315: cytochrome c oxidase subunit II [K02275; EC 7.1.1.9]
* F9Y86_06710: cytochrome oxidase subunit III [K02276; EC 7.1.1.9]
* F9Y86_06715: heme-copper oxidase subunit III [K02276; EC 7.1.1.9]
* F9Y86_06705: cytochrome C oxidase subunit IV [K02277; EC 7.1.1.9]
* F9Y86_05515: PASTA domain-containing protein [K03587; EC 3.4.16.4]
* F9Y86_10640: NAD(P)/FAD-dependent oxidoreductase [K03885; EC 1.6.5.9]
* F9Y86_12650: NAD(P)-binding protein [K03885; EC 1.6.5.9]
* F9Y86_06785: penicillin-binding protein [K05366; EC 2.4.99.28, 3.4.16.4]
* F9Y86_07235: penicillin-binding protein [K05366; EC 2.4.99.28, 3.4.16.4]
* pbpC (F9Y86_14590): penicillin-binding protein 1C [K05367; EC 2.4.99.28]
* mrdA (F9Y86_05285): penicillin-binding protein 2 [K05515; EC 3.4.16.4]
* F9Y86_12825: quinol oxidase [K05908; EC 1.8.5.2]
* ccoN (F9Y86_03845): cytochrome-c oxidase, cbb3-type subunit I [K15862; EC 7.1.1.9]

## Modules complete in this genome
* Lysine biosynthesis, DAP aminotransferase pathway, aspartate => lysine (M00527)
* Valine/isoleucine biosynthesis, pyruvate => valine / 2-oxobutanoate => isoleucine (M00019)
* Tryptophan biosynthesis, chorismate => tryptophan (M00023)
* C10-C20 isoprenoid biosynthesis, bacteria (M00364)
* Histidine biosynthesis, PRPP => histidine (M00026)
* Methionine degradation (M00035)
* De novo purine biosynthesis, PRPP + glutamine => IMP (M00048)
* Adenine ribonucleotide biosynthesis, IMP => ADP,ATP (M00049)
* Guanine ribonucleotide biosynthesis, IMP => GDP,GTP (M00050)
* Pyrimidine ribonucleotide biosynthesis, UMP => UDP/UTP,CDP/CTP (M00052)
* Cytochrome c oxidase, cbb3-type (M00156)
* Deoxyribonucleotide biosynthesis, ADP/GDP/CDP/UDP => dATP/dGTP/dCTP/dUTP (M00053)
* beta-Oxidation, acyl-CoA synthesis (M00086)
* CMP-KDO biosynthesis, ribulose-5P => CMP-KDO (M00063)
* C1-unit interconversion, prokaryotes (M00140)
* Histidine degradation, histidine => N-formiminoglutamate => glutamate (M00045)
* Citrate cycle, first carbon oxidation, oxaloacetate => 2-oxoglutarate (M00010)
* Citrate cycle, second carbon oxidation, 2-oxoglutarate => oxaloacetate (M00011)
* Glyoxylate cycle (M00012)
* Glycolysis, core module involving three-carbon compounds (M00002)
* Gluconeogenesis, oxaloacetate => fructose-6P (M00003)
* PRPP biosynthesis, ribose-5P => PRPP (M00005)
* Pentose phosphate pathway, non-oxidative phase, fructose-6P => ribose-5P (M00007)
* Threonine biosynthesis, aspartate => homoserine => threonine (M00018)
* Coenzyme A biosynthesis, pantothenate => CoA (M00120)
* Heme biosynthesis, plants and bacteria, glutamate => heme (M00121)
* Biotin biosynthesis, pimeloyl-ACP/CoA => biotin (M00123)
* Lycopene biosynthesis, geranylgeranyl-PP => lycopene (M00097)
* Cytochrome c oxidase, prokaryotes (M00155)
* Glycine cleavage system (M00621)
* Isoleucine biosynthesis, threonine => 2-oxobutanoate => isoleucine (M00570)
* F-type ATPase, prokaryotes and chloroplasts (M00157)
* Phosphate acetyltransferase-acetate kinase pathway, acetyl-CoA => acetate (M00579)
* Leucine biosynthesis, 2-oxoisovalerate => 2-oxoisocaproate (M00432)
* Fatty acid biosynthesis, initiation (M00082)
* Fatty acid biosynthesis, elongation (M00083)
* Pyruvate oxidation, pyruvate => acetyl-CoA (M00307)
* Phosphatidylethanolamine (PE) biosynthesis, PA => PS => PE (M00093)
* dTDP-L-Rha biosynthesis, Glc-1P => dTDP-L-Rha (M00793)
* Lipoic acid biosynthesis, plants and bacteria, octanoyl-ACP => dihydrolipoyl-E2/H (M00881)
* Proline degradation, proline => glutamate (M00970)
* Proline metabolism (M00972)
* Guanine ribonucleotide degradation, GMP => Urate (M00959)
* UDP-ManNAc3NAcA biosynthesis, UDP-GlcNAc => UDP-ManNAc3NAcA (M01035)
* GDP-Man biosynthesis, Fru-6P => GDP-Man (M01000)

## Related pathways
* Glycolysis / Gluconeogenesis; Citrate cycle (TCA cycle); Pentose phosphate pathway; Pentose and glucuronate interconversions; Fructose and mannose metabolism; Galactose metabolism; Ascorbate and aldarate metabolism; Fatty acid biosynthesis; Fatty acid degradation; Mycolic acid biosynthesis; Ubiquinone and other terpenoid-quinone biosynthesis; Oxidative phosphorylation; Arginine biosynthesis; Purine metabolism; Pyrimidine metabolism; Alanine, aspartate and glutamate metabolism; Glycine, serine and threonine metabolism; Monobactam biosynthesis; Cysteine and methionine metabolism; Valine, leucine and isoleucine degradation; Valine, leucine and isoleucine biosynthesis; Lysine biosynthesis; Lysine degradation; Arginine and proline metabolism; Histidine metabolism; Tyrosine metabolism; Phenylalanine metabolism; Benzoate degradation; Tryptophan metabolism; Phenylalanine, tyrosine and tryptophan biosynthesis; Novobiocin biosynthesis; beta-Alanine metabolism; Taurine and hypotaurine metabolism; Selenocompound metabolism; Cyanoamino acid metabolism; D-Amino acid metabolism; Glutathione metabolism; Starch and sucrose metabolism; Other glycan degradation; Amino sugar and nucleotide sugar metabolism; Streptomycin biosynthesis; Polyketide sugar unit biosynthesis; Acarbose and validamycin biosynthesis; Lipopolysaccharide biosynthesis; O-Antigen nucleotide sugar biosynthesis; O-Antigen repeat unit biosynthesis; Exopolysaccharide biosynthesis; Peptidoglycan biosynthesis; Teichoic acid biosynthesis; Glycerolipid metabolism; Inositol phosphate metabolism; Glycerophospholipid metabolism; alpha-Linolenic acid metabolism; Sphingolipid metabolism; Pyruvate metabolism; Xylene degradation; Chloroalkane and chloroalkene degradation; Glyoxylate and dicarboxylate metabolism; Nitrotoluene degradation; Propanoate metabolism; Styrene degradation; Butanoate metabolism; C5-Branched dibasic acid metabolism; One carbon pool by folate; Methane metabolism; Carbon fixation by Calvin cycle; Other carbon fixation pathways; Thiamine metabolism; Riboflavin metabolism; Vitamin B6 metabolism; Nicotinate and nicotinamide metabolism; Pantothenate and CoA biosynthesis; Biotin metabolism; Lipoic acid metabolism; Folate biosynthesis; Porphyrin metabolism; Terpenoid backbone biosynthesis; Carotenoid biosynthesis; Pinene, camphor and geraniol degradation; Nitrogen metabolism; Sulfur metabolism; Caprolactam degradation; Biosynthesis of unsaturated fatty acids
